Cardiolipin Biosynthesis CL(a-13:0/16:0/17:0/a-17:0) (SMP0234657)

Organism: Homo sapiens
Category: Metabolite Pathway / Metabolic

Summary:
Cardiolipin (CL) is an important component of the inner mitochondrial membrane where it constitutes about 20% of the total lipid composition. It is essential for the optimal function of numerous enzymes that are involved in mitochondrial energy metabolism (Wikipedia). Cardiolipin biosynthesis occurs mainly in the mitochondria, but there also exists an alternative synthesis route for CDP-diacylglycerol that takes place in the endoplasmic reticulum. This second route may supplement this pathway. All membrane-localized enzymes are coloured dark green in the image. First, dihydroxyacetone phosphate (or glycerone phosphate) from glycolysis is used by the cytosolic enzyme glycerol-3-phosphate dehydrogenase [NAD(+)] to synthesize sn-glycerol 3-phosphate. Second, the mitochondrial outer membrane enzyme glycerol-3-phosphate acyltransferase esterifies an acyl-group to the sn-1 position of sn-glycerol 3-phosphate to form 1-acyl-sn-glycerol 3-phosphate (lysophosphatidic acid or LPA). Third, the enzyme 1-acyl-sn-glycerol-3-phosphate acyltransferase converts LPA into phosphatidic acid (PA or 1,2-diacyl-sn-glycerol 3-phosphate) by esterifying an acyl-group to the sn-2 position of the glycerol backbone. PA is then transferred to the inner mitochondrial membrane to continue cardiolipin synthesis. Fourth, magnesium-dependent phosphatidate cytidylyltransferase catalyzes the conversion of PA into CDP-diacylglycerol. Fifth, CDP-diacylglycerol--glycerol-3-phosphate 3-phosphatidyltransferase synthesizes phosphatidylglycerophosphate (PGP). Sixth, phosphatidylglycerophosphatase and protein-tyrosine phosphatase dephosphorylates PGP to form phosphatidylglycerol (PG). Last, cardiolipin synthase catalyzes the synthesis of cardiolipin by transferring a phosphatidyl group from a second CDP-diacylglycerol to PG. It requires a divalent metal cation cofactor.

Proteins:
Glycerol-3-phosphate dehydrogenase [NAD(+)], cytoplasmic (GPD1, P21695); 1-Acyl-sn-glycerol-3-phosphate acyltransferase epsilon (AGPAT5, Q9NUQ2); Phosphatidate cytidylyltransferase 2 (CDS2, O95674); CDP-diacylglycerol--glycerol-3-phosphate 3-phosphatidyltransferase, mitochondrial (PGS1, Q32NB8); Phosphatidylglycerophosphatase and protein-tyrosine phosphatase 1 (PTPMT1, Q8WUK0); Cardiolipin synthase (CRLS1, Q9UJA2); Glycerol-3-phosphate acyltransferase

Genes in the diagram:
GPAM

Metabolites:
Anteisotridecanoyl-CoA; Coenzyme A; Cytidine monophosphate; Cytidine triphosphate; Dihydroxyacetone phosphate; Glycerol 3-phosphate; Hydrogen Ion; LysoPA(a-13:0/0:0); NAD; NADH; PG(16:0/16:0); Phosphate; Pyrophosphate; Water

Reactions among these elements:
1. Dihydroxyacetone phosphate + NADH => Glycerol 3-phosphate + NAD; catalysed by Glycerol-3-phosphate dehydrogenase [NAD(+)], cytoplasmic (GPD1)
2. Anteisotridecanoyl-CoA + Glycerol 3-phosphate => Coenzyme A + LysoPA(a-13:0/0:0); catalysed by Glycerol-3-phosphate acyltransferase (GPAM)

References:
PMID 16678169, PMID 21173190, PMID 22409430, PMID 16460752, PMID 24549054, PMID 7772607, PMID 14702039, PMID 17974005